Nicotinate and nicotinamide metabolism in Agrobacterium fabrum str. C58
Subsystem of KBase model GCF_000092025.1, a genome-scale metabolic model of Agrobacterium fabrum str. C58. It holds 14 reactions and 14 genes.
The model file names no subsystems; reactions are grouped by the subsystem or pathway that their identifiers have in BiGG, VMH, KEGG or MetaCyc, so a group may be only a fragment of its pathway.

1. Nicotinamide ribonucleotide phosphohydrolase (rxn01670_c0), EC 3.1.3.5
   H2O + Nicotinamide ribonucleotide -> Phosphate + N-Ribosylnicotinamide  (cytosol)
   Genes: ATU_RS17530 [Atu3770]

2. N-Ribosylnicotinamide:orthophosphate ribosyltransferase (rxn01646_c0), EC 2.4.2.1
   Phosphate + N-Ribosylnicotinamide <-> H+ + Nicotinamide + Ribose 1-phosphate  (cytosol)
   Genes: ATU_RS03160 [Atu0645] and ATU_RS00630 [Atu0131]

3. Nicotinamide amidohydrolase (rxn00938_c0), EC 3.5.1.19, 3.5.1.4
   H2O + Nicotinamide -> NH3 + Niacin  (cytosol)
   Genes: pncA [Atu2066]

4. Nicotinate D-ribonucleoside:orthophosphate ribosyltransferase (rxn01647_c0), EC 2.4.2.1
   Phosphate + Nicotinate D-ribonucleoside <-> H+ + Niacin + Ribose 1-phosphate  (cytosol)
   Genes: ATU_RS03160 [Atu0645] and ATU_RS00630 [Atu0131]

5. Nicotinate D-ribonucleotide:diphosphate phosphoribosyltransferase (rxn01265_c0), EC 2.4.2.11
   PPi + Nicotinate ribonucleotide <-> PRPP + Niacin  (cytosol)
   Genes: pncB [Atu0213]

6. Nicotinate-nucleotide:pyrophosphate phosphoribosyltransferase (carboxylating) (rxn02402_c0), EC 2.4.2.19
   H+ + PRPP + Quinolinate -> CO2 + PPi + Nicotinate ribonucleotide  (cytosol)
   Genes: nadC [Atu4096]

7. Nicotinate D-ribonucleotide phosphohydrolase (rxn02400_c0), EC 3.1.3.5
   H2O + Nicotinate ribonucleotide -> Phosphate + Nicotinate D-ribonucleoside  (cytosol)
   Genes: ATU_RS17530 [Atu3770]

8. ATP:nicotinamide-nucleotide adenylyltransferase (rxn02155_c0), EC 2.7.7.1, 2.7.7.18
   ATP + Nicotinate ribonucleotide <-> PPi + Deamido-NAD  (cytosol)
   Genes: ATU_RS13525 [Atu2778]

9. Deamido-NAD+:L-glutamine amido-ligase (AMP-forming) (rxn00190_c0), EC 6.3.5.1
   H2O + ATP + L-Glutamine + Deamido-NAD -> NAD + PPi + AMP + L-Glutamate + 2 H+  (cytosol)
   Genes: ATU_RS08130 [Atu1657]

10. deamido-NAD+:ammonia ligase (AMP-forming) (rxn00138_c0), EC 6.3.1.5, 6.3.5.1
   ATP + NH3 + Deamido-NAD -> NAD + PPi + AMP + 2 H+  (cytosol)
   Genes: ATU_RS08130 [Atu1657]

11. NADPH:NAD+ oxidoreductase (B-specific) (rxn00083_c0), EC 1.6.1.1, 1.6.1.2, 1.6.1.3
   NAD + NADPH <-> NADH + NADP  (cytosol)
   Genes: sthA [Atu1661] or ATU_RS12150 [Atu2493] or ATU_RS12155 [Atu2494]

12. ATP:NAD+ 2'-phosphotransferase (rxn00077_c0), EC 2.7.1.23
   ATP + NAD <-> NADP + ADP + H+  (cytosol)
   Genes: ATU_RS06635 [Atu1345]

13. L-aspartate:oxygen oxidoreductase (rxn00338_c0), EC 1.4.3.16
   O2 + L-Aspartate -> H2O2 + H+ + Iminoaspartate  (cytosol)
   Genes: ATU_RS19145 [Atu4097]

14. glycerone phosphate:iminosuccinate alkyltransferase (cyclizing) (rxn02988_c0), EC 2.5.1.72
   Glycerone-phosphate + Iminoaspartate -> 2 H2O + Phosphate + Quinolinate  (cytosol)
   Genes: nadA [Atu4098]